Metabolic pathways - Pseudoalteromonas piscicida (part 7 of 7)
KEGG pathway ppis01100
Organism: Pseudoalteromonas piscicida (Prokaryotes > Bacteria > other Gammaproteobacteria > Pseudoalteromonas)
Genes are placed on KEGG's reference pathway by orthology. The organism may not use every step.

Further reactions:
- D-Tagatose 6-phosphate <=> D-Tagatose 1,6-bisphosphate. D-Tagatose 6-phosphate + ATP <=> D-Tagatose 1,6-bisphosphate + ADP (R03236, EC 2.7.1.11). Catalysed by 6-phosphofructokinase 1: B1L02_02890.
- D-Tagatose 1,6-bisphosphate <=> D-Glyceraldehyde 3-phosphate. D-Tagatose 1,6-bisphosphate <=> Glycerone phosphate + D-Glyceraldehyde 3-phosphate (R01069, EC 4.1.2.40). Catalysed by D-tagatose-1,6-bisphosphate aldolase subunit GatZ/KbaZ: B1L02_17690.
- D-Tagatose 6-phosphate <=> D-Tagatose 1,6-bisphosphate. CTP + D-Tagatose 6-phosphate <=> CDP + D-Tagatose 1,6-bisphosphate (R03237, EC 2.7.1.11). Catalysed by 6-phosphofructokinase 1: B1L02_02890.
- D-Tagatose 6-phosphate <=> D-Tagatose 1,6-bisphosphate. UTP + D-Tagatose 6-phosphate <=> UDP + D-Tagatose 1,6-bisphosphate (R03238, EC 2.7.1.11). Catalysed by 6-phosphofructokinase 1: B1L02_02890.
- D-Tagatose 6-phosphate <=> D-Tagatose 1,6-bisphosphate. ITP + D-Tagatose 6-phosphate <=> IDP + D-Tagatose 1,6-bisphosphate (R03239, EC 2.7.1.11). Catalysed by 6-phosphofructokinase 1: B1L02_02890.
- myo-Inositol 4-phosphate <=> myo-Inositol. myo-Inositol 4-phosphate + H2O <=> myo-Inositol + Orthophosphate (R01186, EC 3.1.3.25). Catalysed by myo-inositol-1(or 4)-monophosphatase: B1L02_15900.
- Putrescine <=> N-Acetylputrescine. Acetyl-CoA + Putrescine <=> CoA + N-Acetylputrescine (R01154, EC 2.3.1.57). Catalysed by diamine N-acetyltransferase: B1L02_21610.
- 3,4-Dihydroxymandelaldehyde <=> 3,4-Dihydroxyphenylethyleneglycol. 3,4-Dihydroxyphenylethyleneglycol + NAD+ <=> 3,4-Dihydroxymandelaldehyde + NADH + H+ (R04880, EC 1.1.1.1). Catalysed by S-(hydroxymethyl)glutathione dehydrogenase / alcohol dehydrogenase: B1L02_06770, B1L02_11020; alcohol dehydrogenase, propanol-preferring: B1L02_22065.
- Creatinine <=> N-Methylhydantoin. Creatinine + H2O <=> N-Methylhydantoin + Ammonia (R02922, EC 3.5.4.21). Catalysed by cytosine/creatinine deaminase: B1L02_05945.
- L-Glutamate 5-semialdehyde <=> L-Glutamate. L-Glutamate 5-semialdehyde + NAD+ + H2O <=> L-Glutamate + NADH + H+ (R00245, EC 1.2.1.88). Catalysed by RHH-type transcriptional regulator, proline utilization regulon repressor / proline dehydrogenase / delta 1-pyrroline-5-carboxylate dehydrogenase: putA.
- 3'-Phosphoadenylyl sulfate <=> Adenylyl sulfate. 3'-Phosphoadenylyl sulfate + H2O <=> Adenylyl sulfate + Orthophosphate (R00508, EC 3.1.3.7). Catalysed by 3'(2'), 5'-bisphosphate nucleotidase: cysQ (B1L02_00925), cysQ (B1L02_01525).
- sn-Glycerol 3-phosphate <=> Glycerone phosphate. sn-Glycerol 3-phosphate + NAD+ <=> Glycerone phosphate + NADH + H+ (R00842, EC 1.1.1.94). Catalysed by glycerol-3-phosphate dehydrogenase (NAD(P)+): B1L02_02180.
- sn-Glycerol 3-phosphate <=> Glycerone phosphate. sn-Glycerol 3-phosphate + NADP+ <=> Glycerone phosphate + NADPH + H+ (R00844, EC 1.1.1.94). Catalysed by glycerol-3-phosphate dehydrogenase (NAD(P)+): B1L02_02180.
- sn-Glycerol 3-phosphate <=> 1-Acyl-sn-glycerol 3-phosphate. Acyl phosphate + sn-Glycerol 3-phosphate <=> 1-Acyl-sn-glycerol 3-phosphate + Orthophosphate (R12241, EC 2.3.1.275). Catalysed by acyl phosphate:glycerol-3-phosphate acyltransferase: B1L02_02530.
- 1-Organyl-2-lyso-sn-glycero-3-phosphocholine <=> 1-Radyl-2-acyl-sn-glycero-3-phosphocholine. 1-Radyl-2-acyl-sn-glycero-3-phosphocholine + H2O <=> 1-Organyl-2-lyso-sn-glycero-3-phosphocholine + Carboxylate (R07387, EC 3.1.1.4). Catalysed by phospholipase A1/A2: B1L02_01245.
- 1,2-Diacyl-sn-glycerol <=> Phosphatidate. ATP + 1,2-Diacyl-sn-glycerol <=> ADP + Phosphatidate (R02240, EC 2.7.1.107). Catalysed by diacylglycerol kinase (ATP): B1L02_02565, B1L02_06570.
- N-Acetyl-D-glucosamine 6-phosphate <=> D-Glucosamine 6-phosphate. N-Acetyl-D-glucosamine 6-phosphate + H2O <=> D-Glucosamine 6-phosphate + Acetate (R02059, EC 3.5.1.25). Catalysed by N-acetylglucosamine-6-phosphate deacetylase: nagA (B1L02_09595).
- 3-(Methylthio)propanoate <=> 1,2-Dihydroxy-5-(methylthio)pent-1-en-3-one. 1,2-Dihydroxy-5-(methylthio)pent-1-en-3-one + Oxygen <=> 3-(Methylthio)propanoate + Formate + CO (R07363, EC 1.13.11.53). Catalysed by 1,2-dihydroxy-3-keto-5-methylthiopentene dioxygenase: B1L02_17565.
- Globotriaosylceramide <=> Globoside. H2O + Globoside <=> N-Acetyl-D-galactosamine + Globotriaosylceramide (R05963, EC 3.2.1.52). Catalysed by hexosaminidase: B1L02_14795, B1L02_18120, B1L02_21450, B1L02_21720, B1L02_21725.
- GM3 <=> GM2. GM2 + H2O <=> GM3 + N-Acetyl-D-galactosamine (R06004, EC 3.2.1.52). Catalysed by hexosaminidase: B1L02_14795, B1L02_18120, B1L02_21450, B1L02_21720, B1L02_21725.
- CDP-diacylglycerol <=> Phosphatidylglycerophosphate. CDP-diacylglycerol + sn-Glycerol 3-phosphate <=> CMP + Phosphatidylglycerophosphate (R01801, EC 2.7.8.5). Catalysed by CDP-diacylglycerol---glycerol-3-phosphate 3-phosphatidyltransferase: pgsA (B1L02_09895).
- D-Glucose 6-phosphate <=> D-Glucose. ATP + D-Glucose <=> ADP + D-Glucose 6-phosphate (R00299, EC 2.7.1.2). Catalysed by glucokinase: glk; glucokinase: B1L02_18115.
- D-Glucose 6-phosphate <=> D-Fructose 6-phosphate (R00771, EC 5.3.1.9). Catalysed by glucose-6-phosphate isomerase: B1L02_10090.
- Lactosylceramide sulfate <=> Gangliotriaosylceramide-II3 sulfate. Gangliotriaosylceramide-II3 sulfate + H2O <=> Lactosylceramide sulfate + N-Acetyl-D-galactosamine (R12963, EC 3.2.1.52). Catalysed by hexosaminidase: B1L02_14795, B1L02_18120, B1L02_21450, B1L02_21720, B1L02_21725.
- Glutathione <=> Cys-Gly. Glutathione + H2O <=> Cys-Gly + L-Glutamate (R00494, EC 3.4.19.13). Catalysed by gamma-glutamyltranspeptidase / glutathione hydrolase: ggt (B1L02_08445), ggt (B1L02_11705), ggt (B1L02_15275).
- Cys-Gly <=> Glycine + L-Cysteine. Cys-Gly + H2O <=> L-Cysteine + Glycine (R00899, EC 3.4.11.1, 3.4.11.2, 3.4.11.23, 3.4.13.-). Catalysed by leucyl aminopeptidase: B1L02_02750, B1L02_09050, B1L02_13950, B1L02_19150; aminopeptidase N: B1L02_07525; dipeptidase D: B1L02_19155; PepB aminopeptidase: B1L02_02125.
- Glutathione <=> (5-L-Glutamyl)-L-amino acid. Glutathione + L-Amino acid <=> Cys-Gly + (5-L-Glutamyl)-L-amino acid (R01262, EC 2.3.2.2). Catalysed by gamma-glutamyltranspeptidase / glutathione hydrolase: ggt.
- Glutathione <=> R-S-Glutathione. RX + Glutathione <=> Halide + R-S-Glutathione (R03522, EC 2.5.1.18). Catalysed by glutathione S-transferase: B1L02_08740, B1L02_12925, B1L02_20020, B1L02_20960, B1L02_22100.
- R-S-Glutathione <=> R-S-Cysteinylglycine. R-S-Glutathione + H2O <=> R-S-Cysteinylglycine + L-Glutamate (R03916, EC 2.3.2.2). Catalysed by gamma-glutamyltranspeptidase / glutathione hydrolase: ggt.
- R-S-Cysteinylglycine <=> S-Substituted L-cysteine. R-S-Cysteinylglycine + H2O <=> S-Substituted L-cysteine + Glycine (R04951, EC 3.4.11.1, 3.4.11.2, 3.4.11.23, 3.4.13.-). Catalysed by leucyl aminopeptidase: B1L02_02750, B1L02_09050, B1L02_13950, B1L02_19150; aminopeptidase N: B1L02_07525; dipeptidase D: B1L02_19155; PepB aminopeptidase: B1L02_02125.
- Glutathione disulfide <=> Glutathione. 2 Glutathione + NADP+ <=> Glutathione disulfide + NADPH + H+ (R00115, EC 1.8.1.7). Catalysed by glutathione reductase (NADPH): B1L02_16625.
- Glutathione disulfide <=> Glutathione. Hydrogen peroxide + 2 Glutathione <=> Glutathione disulfide + 2 H2O (R00274, EC 1.11.1.9). Catalysed by glutathione peroxidase: B1L02_06485, B1L02_13705, B1L02_14110.
- Glutathione disulfide <=> Glutathione. 2 Glutathione + ROOH <=> Glutathione disulfide + H2O + ROH (R12578, EC 1.11.1.27). Catalysed by glutathione-dependent peroxiredoxin: B1L02_21235; glutaredoxin/glutathione-dependent peroxiredoxin: B1L02_21530.
- Peptide <=> L-Proline. Peptide + H2O <=> L-Proline + Peptide (R00135, EC 3.4.11.5). Catalysed by proline iminopeptidase: B1L02_01220.
- 4-Hydroxy-2-oxoglutarate <=> Glyoxylate. 4-Hydroxy-2-oxoglutarate <=> Pyruvate + Glyoxylate (R00470, EC 4.1.3.42). Catalysed by 2-dehydro-3-deoxyphosphogluconate aldolase / (4S)-4-hydroxy-2-oxoglutarate aldolase: B1L02_09650.
- L-Asparagine <=> L-Aspartate. ATP + L-Aspartate + Ammonia <=> AMP + Diphosphate + L-Asparagine (R00483, EC 6.3.1.1). Catalysed by aspartate--ammonia ligase: B1L02_16555.
- L-Asparagine <=> L-Aspartate. L-Asparagine + H2O <=> L-Aspartate + Ammonia (R00485, EC 3.5.1.1). Catalysed by L-asparaginase / beta-aspartyl-peptidase: B1L02_10050.
- L-Asparagine <=> L-Aspartate. ATP + L-Aspartate + L-Glutamine + H2O <=> AMP + Diphosphate + L-Asparagine + L-Glutamate (R00578, EC 6.3.5.4). Catalysed by asparagine synthase (glutamine-hydrolysing): B1L02_14625, asnB (B1L02_17840).
- ITP <=> IDP. ITP + H2O <=> IDP + Orthophosphate (R00719, EC 3.6.1.73). Catalysed by inosine/xanthosine triphosphatase: B1L02_15030.
- ITP <=> IMP. ITP + H2O <=> IMP + Diphosphate (R00720, EC 3.6.1.66). Catalysed by XTP/dITP diphosphohydrolase: B1L02_13900; nucleoside triphosphate diphosphatase: B1L02_11300.
- ITP <=> IDP. ATP + IDP <=> ADP + ITP (R00722, EC 2.7.4.6). Catalysed by nucleoside-diphosphate kinase: B1L02_14175.
- Ethanol <=> Acetaldehyde. Ethanol + NAD+ <=> Acetaldehyde + NADH + H+ (R00754, EC 1.1.1.1). Catalysed by S-(hydroxymethyl)glutathione dehydrogenase / alcohol dehydrogenase: B1L02_06770, B1L02_11020; alcohol dehydrogenase, propanol-preferring: B1L02_22065.
- ADP-ribose <=> D-Ribose 5-phosphate. ADP-ribose + H2O <=> AMP + D-Ribose 5-phosphate (R01054, EC 3.6.1.13, 3.6.1.-). Catalysed by ADP-ribose diphosphatase: B1L02_13795; ADP compounds hydrolase: B1L02_00920.
- 2-Oxosuccinamate <=> Oxaloacetate. 2-Oxosuccinamate + H2O <=> Oxaloacetate + Ammonia (R00348, EC 3.5.1.3). Catalysed by omega-amidase: B1L02_17545.
- 5-Methylcytosine <=> Thymine. 5-Methylcytosine + H2O <=> Thymine + Ammonia (R01411, EC 3.5.4.1). Catalysed by cytosine/creatinine deaminase: B1L02_05945.
- Cob(I)alamin <=> Cobamide coenzyme. ATP + Cob(I)alamin <=> Triphosphate + Cobamide coenzyme (R01492, EC 2.5.1.17). Catalysed by cob(I)alamin adenosyltransferase: cobO.
- Deoxycytidine <=> dCMP. dCMP + H2O <=> Deoxycytidine + Orthophosphate (R01664, EC 3.1.3.5, 3.1.3.-). Catalysed by 5'/3'-nucleotidase: B1L02_13980; pyrimidine 5'-nucleotidase: B1L02_15035; 5'-nucleotidase / UDP-sugar diphosphatase: ushA.
- Pyridoxal <=> Pyridoxamine. Pyridoxamine + H2O + Oxygen <=> Pyridoxal + Ammonia + Hydrogen peroxide (R01710, EC 1.4.3.5). Catalysed by pyridoxamine 5'-phosphate oxidase: pdxH.
- Pyridoxal <=> Pyridoxine. Pyridoxine + Oxygen <=> Pyridoxal + Hydrogen peroxide (R01711, EC 1.4.3.5). Catalysed by pyridoxamine 5'-phosphate oxidase: pdxH.
- (R)-S-Lactoylglutathione <=> (R)-Lactate. (R)-S-Lactoylglutathione + H2O <=> Glutathione + (R)-Lactate (R01736, EC 3.1.2.6). Catalysed by hydroxyacylglutathione hydrolase: gloB (B1L02_04695), B1L02_07865.
- O-Acetyl-L-homoserine <=> L-Homoserine. Acetyl-CoA + L-Homoserine <=> CoA + O-Acetyl-L-homoserine (R01776, EC 2.3.1.31). Catalysed by homoserine O-acetyltransferase/O-succinyltransferase: B1L02_01180; homoserine O-succinyltransferase/O-acetyltransferase: B1L02_11630.
- D-Glucosamine <=> D-Glucosamine 6-phosphate. ATP + D-Glucosamine <=> ADP + D-Glucosamine 6-phosphate (R01961, EC 2.7.1.8). Catalysed by glucosamine kinase: B1L02_05050.
- Arachidonate <=> Phosphatidylcholine. Phosphatidylcholine + H2O <=> 1-Acyl-sn-glycero-3-phosphocholine + Arachidonate (R01317, EC 3.1.1.4). Catalysed by phospholipase A1/A2: B1L02_01245.
- Nicotinamide-beta-riboside <=> Nicotinamide. Nicotinamide-beta-riboside + Orthophosphate <=> Nicotinamide + alpha-D-Ribose 1-phosphate (R02294, EC 2.4.2.1). Catalysed by purine-nucleoside phosphorylase: deoD.
- Nicotinamide-beta-riboside <=> Nicotinamide D-ribonucleotide. Nicotinamide D-ribonucleotide + H2O <=> Nicotinamide-beta-riboside + Orthophosphate (R02323, EC 3.1.3.5). Catalysed by 5'/3'-nucleotidase: B1L02_13980; 5'-nucleotidase / UDP-sugar diphosphatase: ushA.
- Nicotinamide D-ribonucleotide <=> NAD+. NAD+ + H2O <=> AMP + Nicotinamide D-ribonucleotide (R00103, EC 3.6.1.22, 3.6.1.9). Catalysed by NAD+ diphosphatase: B1L02_09575; nucleoside triphosphate diphosphatase: B1L02_11300.
- Nicotinamide D-ribonucleotide <=> NAD+. ATP + Nicotinamide D-ribonucleotide <=> Diphosphate + NAD+ (R00137, EC 2.7.7.18). Catalysed by nicotinate-nucleotide adenylyltransferase: B1L02_03690.
- Nicotinamide D-ribonucleotide <=> Nicotinamide. Nicotinamide D-ribonucleotide + Diphosphate <=> Nicotinamide + 5-Phospho-alpha-D-ribose 1-diphosphate (R01271, EC 2.4.2.12). Catalysed by nicotinamide phosphoribosyltransferase: B1L02_17900.
- Nicotinamide D-ribonucleotide <=> Nicotinate D-ribonucleotide. Nicotinamide D-ribonucleotide + H2O <=> Nicotinate D-ribonucleotide + Ammonia (R02322, EC 3.5.1.42). Catalysed by nicotinamide-nucleotide amidase: B1L02_15975.
- Deoxyuridine <=> dUMP. ATP + Deoxyuridine <=> ADP + dUMP (R02099, EC 2.7.1.21). Catalysed by thymidine kinase: B1L02_18915.
- Deoxyuridine <=> dUMP. dUMP + H2O <=> Deoxyuridine + Orthophosphate (R02102, EC 3.1.3.5, 3.1.3.-). Catalysed by 5'/3'-nucleotidase: B1L02_13980; pyrimidine 5'-nucleotidase: B1L02_15035; 5'-nucleotidase / UDP-sugar diphosphatase: ushA.
- Deoxyuridine <=> Uracil. Deoxyuridine + Orthophosphate <=> Uracil + 2-Deoxy-D-ribose 1-phosphate (R02484, EC 2.4.2.3, 2.4.2.1). Catalysed by uridine phosphorylase: B1L02_19755; purine-nucleoside phosphorylase: deoD.
- (R)-S-Lactoylglutathione <=> Methylglyoxal. (R)-S-Lactoylglutathione <=> Glutathione + Methylglyoxal (R02530, EC 4.4.1.5). Catalysed by lactoylglutathione lyase: B1L02_09745, B1L02_14385.
- beta-D-Fructose 6-phosphate <=> alpha-D-Glucose 6-phosphate. alpha-D-Glucose 6-phosphate <=> beta-D-Fructose 6-phosphate (R02740, EC 5.3.1.9). Catalysed by glucose-6-phosphate isomerase: B1L02_10090.
- 2-Deoxy-D-ribose 1-phosphate <=> 2-Deoxy-D-ribose 5-phosphate (R02749, EC 5.4.2.7). Catalysed by phosphopentomutase: B1L02_22535.
- 2-Deoxy-D-ribose 5-phosphate <=> D-Glyceraldehyde 3-phosphate. 2-Deoxy-D-ribose 5-phosphate <=> D-Glyceraldehyde 3-phosphate + Acetaldehyde (R01066, EC 4.1.2.4). Catalysed by deoxyribose-phosphate aldolase: deoC (B1L02_01560).
- 3-Oxoacyl-[acyl-carrier protein] <=> (3R)-3-Hydroxyacyl-[acyl-carrier protein]. (3R)-3-Hydroxyacyl-[acyl-carrier protein] + NADP+ <=> 3-Oxoacyl-[acyl-carrier protein] + NADPH + H+ (R02767, EC 1.1.1.100). Catalysed by 3-oxoacyl-[acyl-carrier protein] reductase: fabG, B1L02_10990, B1L02_11440, B1L02_14435.
- (3R)-3-Hydroxyacyl-[acyl-carrier protein] <=> trans-2,3-Dehydroacyl-[acyl-carrier protein]. (3R)-3-Hydroxyacyl-[acyl-carrier protein] <=> trans-2,3-Dehydroacyl-[acyl-carrier protein] + H2O (R10208, EC 4.2.1.59). Catalysed by 3-hydroxyacyl-[acyl-carrier protein] dehydratase / trans-2-decenoyl-[acyl-carrier protein] isomerase: fabA; 3-hydroxyacyl-[acyl-carrier-protein] dehydratase: fabZ, B1L02_11435.
- UDP-N-acetylmuramoyl-L-alanyl-gamma-D-glutamyl-L-lysine <=> UDPMurNAc(oyl-L-Ala-D-gamma-Glu-L-Lys-D-Ala-D-Ala). ATP + UDP-N-acetylmuramoyl-L-alanyl-gamma-D-glutamyl-L-lysine + D-Alanyl-D-alanine <=> ADP + Orthophosphate + UDPMurNAc(oyl-L-Ala-D-gamma-Glu-L-Lys-D-Ala-D-Ala) (R04573, EC 6.3.2.10). Catalysed by UDP-N-acetylmuramoyl-tripeptide--D-alanyl-D-alanine ligase: murF.
- UDPMurNAc(oyl-L-Ala-D-gamma-Glu-L-Lys-D-Ala-D-Ala) <=> MurAc(oyl-L-Ala-D-gamma-Glu-L-Lys-D-Ala-D-Ala)-diphospho-undecaprenol. UDPMurNAc(oyl-L-Ala-D-gamma-Glu-L-Lys-D-Ala-D-Ala) + di-trans,poly-cis-Undecaprenyl phosphate <=> UMP + MurAc(oyl-L-Ala-D-gamma-Glu-L-Lys-D-Ala-D-Ala)-diphospho-undecaprenol (R05629, EC 2.7.8.13). Catalysed by phospho-N-acetylmuramoyl-pentapeptide-transferase: B1L02_14865.
- MurAc(oyl-L-Ala-D-gamma-Glu-L-Lys-D-Ala-D-Ala)-diphospho-undecaprenol <=> Undecaprenyl-diphospho-N-acetylmuramoyl-(N-acetylglucosamine)-L-alanyl-gamma-D-glutamyl-L-lysyl-D-alanyl-D-alanine. MurAc(oyl-L-Ala-D-gamma-Glu-L-Lys-D-Ala-D-Ala)-diphospho-undecaprenol + UDP-N-acetyl-alpha-D-glucosamine <=> Undecaprenyl-diphospho-N-acetylmuramoyl-(N-acetylglucosamine)-L-alanyl-gamma-D-glutamyl-L-lysyl-D-alanyl-D-alanine + UDP (R05662, EC 2.4.1.227). Catalysed by UDP-N-acetylglucosamine--N-acetylmuramyl-(pentapeptide) pyrophosphoryl-undecaprenol N-acetylglucosamine transferase: murG.
- XTP <=> Xanthosine 5'-phosphate. XTP + H2O <=> Xanthosine 5'-phosphate + Diphosphate (R02720, EC 3.6.1.66). Catalysed by XTP/dITP diphosphohydrolase: B1L02_13900.
- Pantetheine <=> Pantetheine 4'-phosphate. ATP + Pantetheine <=> ADP + Pantetheine 4'-phosphate (R02971, EC 2.7.1.33). Catalysed by type III pantothenate kinase: B1L02_01040.
- Leukotriene B4 <=> Leukotriene A4. Leukotriene A4 + H2O <=> Leukotriene B4 (R03057, EC 3.3.2.6). Catalysed by leukotriene-A4 hydrolase: B1L02_01025.
- UDP-N-acetylmuramoyl-L-alanine <=> UDP-N-acetylmuramate. ATP + UDP-N-acetylmuramate + L-Alanine <=> ADP + Orthophosphate + UDP-N-acetylmuramoyl-L-alanine (R03193, EC 6.3.2.8). Catalysed by UDP-N-acetylmuramate--alanine ligase: B1L02_14845.
- 2',3'-Cyclic AMP <=> 3'-AMP. 2',3'-Cyclic AMP + H2O <=> 3'-AMP (R03537, EC 3.1.4.16). Catalysed by 2',3'-cyclic-nucleotide 2'-phosphodiesterase / 3'-nucleotidase: B1L02_08160.
- 3'-AMP <=> Adenosine. 3'-AMP + H2O <=> Adenosine + Orthophosphate (R01562, EC 3.1.3.6). Catalysed by 2',3'-cyclic-nucleotide 2'-phosphodiesterase / 3'-nucleotidase: B1L02_08160; 5'/3'-nucleotidase: B1L02_13980.
- 2',3'-Cyclic UMP <=> 3'-UMP. 2',3'-Cyclic UMP + H2O <=> 3'-UMP (R03538, EC 3.1.4.16). Catalysed by 2',3'-cyclic-nucleotide 2'-phosphodiesterase / 3'-nucleotidase: B1L02_08160.
- 3'-UMP <=> Uridine. 3'-UMP + H2O <=> Uridine + Orthophosphate (R01877, EC 3.1.3.6). Catalysed by 2',3'-cyclic-nucleotide 2'-phosphodiesterase / 3'-nucleotidase: B1L02_08160; 5'/3'-nucleotidase: B1L02_13980.
- Carbamate <=> Carbamoyl phosphate. ATP + Carbamate <=> ADP + Carbamoyl phosphate (R01395, EC 6.3.5.5). Catalysed by carbamoyl-phosphate synthase large subunit: carB; carbamoyl-phosphate synthase small subunit: B1L02_09780.
- L-Selenocysteine <=> L-Alanine + Hydrogen selenide. L-Selenocysteine + Reduced acceptor <=> Hydrogen selenide + L-Alanine + Acceptor (R03599, EC 4.4.1.16). Catalysed by cysteine desulfurase / selenocysteine lyase: B1L02_07640.
- Linoleate <=> Phosphatidylcholine. Phosphatidylcholine + H2O <=> 1-Acyl-sn-glycero-3-phosphocholine + Linoleate (R07064, EC 3.1.1.4). Catalysed by phospholipase A1/A2: B1L02_01245.
- Glutaminyl-tRNA <=> L-Glutamine. ATP + L-Glutamine + tRNA(Gln) <=> AMP + Diphosphate + Glutaminyl-tRNA (R03652, EC 6.1.1.18). Catalysed by glutaminyl-tRNA synthetase: B1L02_08775.
- Phylloquinone <=> Phylloquinol. Phylloquinone + NADH + H+ <=> Phylloquinol + NAD+ (R03816, EC 1.6.5.2). Catalysed by NAD(P)H dehydrogenase (quinone): B1L02_12600, B1L02_20970; NAD(P)H dehydrogenase (quinone): B1L02_10125.
- 2',3'-Cyclic CMP <=> 3'-CMP. 2',3'-Cyclic CMP + H2O <=> 3'-CMP (R03929, EC 3.1.4.16). Catalysed by 2',3'-cyclic-nucleotide 2'-phosphodiesterase / 3'-nucleotidase: B1L02_08160.
- 3'-CMP <=> Cytidine. 3'-CMP + H2O <=> Cytidine + Orthophosphate (R02370, EC 3.1.3.6). Catalysed by 2',3'-cyclic-nucleotide 2'-phosphodiesterase / 3'-nucleotidase: B1L02_08160; 5'/3'-nucleotidase: B1L02_13980.
- 3-Hydroxyisovaleryl-CoA <=> 3-Methylcrotonyl-CoA. 3-Hydroxyisovaleryl-CoA <=> 3-Methylcrotonyl-CoA + H2O (R04137, EC 4.2.1.17). Catalysed by 3-hydroxyacyl-CoA dehydrogenase / enoyl-CoA hydratase / 3-hydroxybutyryl-CoA epimerase: B1L02_19255; 3-hydroxyacyl-CoA dehydrogenase / enoyl-CoA hydratase / 3-hydroxybutyryl-CoA epimerase / enoyl-CoA isomerase: B1L02_00050.
- 2-Aminoethylphosphonate <=> Phosphonoacetaldehyde. 2-Aminoethylphosphonate + Pyruvate <=> Phosphonoacetaldehyde + L-Alanine (R04152, EC 2.6.1.37). Catalysed by 2-aminoethylphosphonate-pyruvate transaminase: phnW (B1L02_15010).
- Globoside <=> alpha-D-Galactosyl-(1->4)-beta-D-galactosyl-(1->4)-beta-D-glucosyl-(1<->1)-ceramide. alpha-D-Galactosyl-(1->4)-beta-D-galactosyl-(1->4)-beta-D-glucosyl-(1<->1)-ceramide + N-Acetyl-D-galactosamine <=> Globoside + H2O (R04184, EC 3.2.1.52). Catalysed by hexosaminidase: B1L02_14795, B1L02_18120, B1L02_21450, B1L02_21720, B1L02_21725.
- (2S,3S)-3-Hydroxy-2-methylbutanoyl-CoA <=> 2-Methylacetoacetyl-CoA. (2S,3S)-3-Hydroxy-2-methylbutanoyl-CoA + NAD+ <=> 2-Methylacetoacetyl-CoA + NADH + H+ (R04203, EC 1.1.1.35). Catalysed by 3-hydroxyacyl-CoA dehydrogenase / enoyl-CoA hydratase / 3-hydroxybutyryl-CoA epimerase: B1L02_19255; 3-hydroxyacyl-CoA dehydrogenase / enoyl-CoA hydratase / 3-hydroxybutyryl-CoA epimerase / enoyl-CoA isomerase: B1L02_00050.
- (2S,3S)-3-Hydroxy-2-methylbutanoyl-CoA <=> 2-Methylbut-2-enoyl-CoA. (2S,3S)-3-Hydroxy-2-methylbutanoyl-CoA <=> 2-Methylbut-2-enoyl-CoA + H2O (R04204, EC 4.2.1.17). Catalysed by 3-hydroxyacyl-CoA dehydrogenase / enoyl-CoA hydratase / 3-hydroxybutyryl-CoA epimerase: B1L02_19255; 3-hydroxyacyl-CoA dehydrogenase / enoyl-CoA hydratase / 3-hydroxybutyryl-CoA epimerase / enoyl-CoA isomerase: B1L02_00050.
- N-Acetyl-D-galactosaminyl-(N-acetylneuraminyl)-D-galactosyl-D-glucosylceramide <=> GM3. N-Acetyl-D-galactosaminyl-(N-acetylneuraminyl)-D-galactosyl-D-glucosylceramide + H2O <=> GM3 + N-Acetyl-D-galactosamine (R04586, EC 3.2.1.52). Catalysed by hexosaminidase: B1L02_14795, B1L02_18120, B1L02_21450, B1L02_21720, B1L02_21725.
- L-Selenocystathionine <=> Selenohomocysteine. L-Selenocystathionine + H2O <=> Selenohomocysteine + Ammonia + Pyruvate (R04941, EC 4.4.1.13). Catalysed by cysteine-S-conjugate beta-lyase: B1L02_09570.
- Selenohomocysteine <=> L-Selenomethionine. Selenohomocysteine + 5-Methyltetrahydropteroyltri-L-glutamate <=> L-Selenomethionine + Tetrahydropteroyltri-L-glutamate (R09365, EC 2.1.1.13, 2.1.1.14). Catalysed by 5-methyltetrahydrofolate--homocysteine methyltransferase: B1L02_11620; 5-methyltetrahydropteroyltriglutamate--homocysteine methyltransferase: B1L02_04570, B1L02_22175.
- L-Selenomethionine <=> Methaneselenol. L-Selenomethionine + H2O <=> Methaneselenol + Ammonia + 2-Oxobutanoate (R04770, EC 4.4.1.11). Catalysed by methionine-gamma-lyase: B1L02_05310.
- L-Selenomethionine <=> Selenomethionyl-tRNA(Met). ATP + L-Selenomethionine + tRNA(Met) <=> AMP + Diphosphate + Selenomethionyl-tRNA(Met) (R04773, EC 6.1.1.10). Catalysed by methionyl-tRNA synthetase: metG (B1L02_07250).
- GA2 <=> Lactosylceramide. GA2 + H2O <=> Lactosylceramide + N-Acetyl-D-galactosamine (R03492, EC 3.2.1.52). Catalysed by hexosaminidase: B1L02_14795, B1L02_18120, B1L02_21450, B1L02_21720, B1L02_21725.
- 2',3'-Cyclic GMP <=> Guanosine 3'-phosphate. 2',3'-Cyclic GMP + H2O <=> Guanosine 3'-phosphate (R05135, EC 3.1.4.16). Catalysed by 2',3'-cyclic-nucleotide 2'-phosphodiesterase / 3'-nucleotidase: B1L02_08160.
- Guanosine 3'-phosphate <=> Guanosine. Guanosine 3'-phosphate + H2O <=> Guanosine + Orthophosphate (R02148, EC 3.1.3.6). Catalysed by 2',3'-cyclic-nucleotide 2'-phosphodiesterase / 3'-nucleotidase: B1L02_08160; 5'/3'-nucleotidase: B1L02_13980.
- trans-3-Chloroallyl aldehyde <=> trans-3-Chloro-2-propene-1-ol. trans-3-Chloro-2-propene-1-ol + NAD+ <=> trans-3-Chloroallyl aldehyde + NADH + H+ (R05233, EC 1.1.1.1). Catalysed by S-(hydroxymethyl)glutathione dehydrogenase / alcohol dehydrogenase: B1L02_06770, B1L02_11020; alcohol dehydrogenase, propanol-preferring: B1L02_22065.
- cis-3-Chloroallyl aldehyde <=> cis-3-Chloro-2-propene-1-ol. cis-3-Chloro-2-propene-1-ol + NAD+ <=> cis-3-Chloroallyl aldehyde + NADH + H+ (R05234, EC 1.1.1.1). Catalysed by S-(hydroxymethyl)glutathione dehydrogenase / alcohol dehydrogenase: B1L02_06770, B1L02_11020; alcohol dehydrogenase, propanol-preferring: B1L02_22065.
- Reduced riboflavin <=> Riboflavin. Reduced riboflavin + NADP+ <=> Riboflavin + NADPH + H+ (R05707, EC 1.5.1.41). Catalysed by NAD(P)H-flavin reductase: B1L02_00460.
- L-Allothreonine <=> Glycine. L-Allothreonine <=> Glycine + Acetaldehyde (R06171, EC 4.1.2.48). Catalysed by threonine aldolase: B1L02_18780.
- 1-(1-Alkenyl)-sn-glycero-3-phosphoethanolamine <=> O-1-Alk-1-enyl-2-acyl-sn-glycero-3-phosphoethanolamine. O-1-Alk-1-enyl-2-acyl-sn-glycero-3-phosphoethanolamine + H2O <=> 1-(1-Alkenyl)-sn-glycero-3-phosphoethanolamine + Carboxylate (R07379, EC 3.1.1.4). Catalysed by phospholipase A1/A2: B1L02_01245.
- N-Acetyl-D-galactosamine 6-phosphate <=> D-Galactosamine 6-phosphate. N-Acetyl-D-galactosamine 6-phosphate + H2O <=> D-Galactosamine 6-phosphate + Acetate (R05168, EC 3.5.1.-). Catalysed by N-acetylgalactosamine-6-phosphate deacetylase: nagA (B1L02_17675).
- Reduced riboflavin <=> Riboflavin. Reduced riboflavin + NAD+ <=> Riboflavin + NADH + H+ (R09750, EC 1.5.1.41). Catalysed by NAD(P)H-flavin reductase: B1L02_00460.
- Linamarin <=> Acetone cyanohydrin. Linamarin + H2O <=> Acetone cyanohydrin + beta-D-Glucose (R10040, EC 3.2.1.21). Catalysed by beta-glucosidase: B1L02_18750; beta-glucosidase: B1L02_18760.
- (S)-2-Aminobutanoate <=> 2-Oxobutanoate. (S)-2-Aminobutanoate + 2-Oxoglutarate <=> 2-Oxobutanoate + L-Glutamate (R10991, EC 2.6.1.42). Catalysed by branched-chain amino acid aminotransferase: B1L02_01300.
- (S)-2-Aminobutanoate <=> gamma-L-Glutamyl-L-2-aminobutyrate. ATP + L-Glutamate + (S)-2-Aminobutanoate <=> ADP + Orthophosphate + gamma-L-Glutamyl-L-2-aminobutyrate (R10993, EC 6.3.2.2). Catalysed by glutamate---cysteine ligase: B1L02_04890.
- gamma-L-Glutamyl-L-2-aminobutyrate <=> Ophthalmate. ATP + gamma-L-Glutamyl-L-2-aminobutyrate + Glycine <=> ADP + Orthophosphate + Ophthalmate (R10994, EC 6.3.2.3). Catalysed by glutathione synthase: B1L02_03465, B1L02_13845.
- Acyl-[acyl-carrier protein] <=> Acyl phosphate. Acyl-[acyl-carrier protein] + Orthophosphate <=> Acyl phosphate + Acyl-carrier protein (R12240, EC 2.3.1.274). Catalysed by phosphate acyltransferase: B1L02_06815.
- Daidzin <=> Daidzein. Daidzin + H2O <=> Daidzein + beta-D-Glucose (R13051, EC 3.2.1.21). Catalysed by beta-glucosidase: B1L02_18750; beta-glucosidase: B1L02_18760.
- Acyl-[acyl-carrier protein] + Malonyl-[acyl-carrier protein] <=> 3-Oxoacyl-[acyl-carrier protein] + CO2 + Acyl-carrier protein (R02768, EC 2.3.1.179, 2.3.1.41). Catalysed by 3-oxoacyl-[acyl-carrier-protein] synthase I: B1L02_06210; 3-oxoacyl-[acyl-carrier-protein] synthase II: fabF, B1L02_11420.

Other genes on the map:
- ccoN (B1L02_06740): cytochrome-c oxidase, cbb3-type subunit I [K00404; EC 7.1.1.9]
- ccoO (B1L02_06735): cytochrome c oxidase, cbb3-type subunit II [K00405]
- ccoP (B1L02_06725): cytochrome-c oxidase, cbb3-type subunit III [K00406]
- B1L02_06730: CcoQ/FixQ family Cbb3-type cytochrome c oxidase assembly chaperone [K00407]
- petA (B1L02_16925): ubiquinol-cytochrome c reductase iron-sulfur subunit [K00411; EC 7.1.1.8]
- B1L02_16920: cytochrome b [K00412]
- B1L02_16915: cytochrome c1 [K00413]
- B1L02_00610: acyl-CoA desaturase [K00507; EC 1.14.19.1]
- atpA (B1L02_18505): ATP synthase subunit alpha [K02111; EC 7.1.2.2, 7.2.2.1]
- atpD (B1L02_18495): F0F1 ATP synthase subunit beta [K02112; EC 7.1.2.2, 7.2.2.1]
- B1L02_18510: F0F1 ATP synthase subunit delta [K02113]
- atpC (B1L02_18490): F0F1 ATP synthase subunit epsilon [K02114]
- B1L02_18500: F0F1 ATP synthase subunit gamma [K02115]
- B1L02_01680: cytochrome c oxidase assembly protein [K02258]
- ctaD (B1L02_01675): cytochrome c oxidase subunit I [K02274; EC 7.1.1.9]
- coxB (B1L02_01670): cytochrome c oxidase subunit II [K02275; EC 7.1.1.9]
- B1L02_01685: cytochrome c oxidase subunit 3 [K02276; EC 7.1.1.9]
- cyoC (B1L02_10205): cytochrome o ubiquinol oxidase subunit III [K02299]
- cyoD (B1L02_10200): cytochrome o ubiquinol oxidase subunit IV [K02300]
- nagB (B1L02_09585): glucosamine-6-phosphate deaminase [K02564; EC 3.5.99.6]
- B1L02_18000: lipopolysaccharide heptosyltransferase [K02841; EC 2.4.99.23]
- B1L02_14880: peptidoglycan glycosyltransferase FtsI [K03587; EC 3.4.16.4]
- B1L02_07210: FAD-dependent oxidoreductase [K03885; EC 1.6.5.9]
- mrcB (B1L02_03280): penicillin-binding protein 1B [K05365; EC 2.4.99.28, 3.4.16.4]
- mrdA (B1L02_03675): penicillin-binding protein 2 [K05515; EC 3.4.16.4]
- B1L02_03660: D-alanyl-D-alanine carboxypeptidase [K07258; EC 3.4.16.4]
- B1L02_20665: N-acylglucosamine 2-epimerase [K29027; EC 5.3.1.7]
- B1L02_17385: isomerase/hydrolase [K29029; EC 5.3.2.2]

Modules complete in this genome:
- Valine/isoleucine biosynthesis, pyruvate => valine / 2-oxobutanoate => isoleucine (M00019)
- Serine biosynthesis, glycerate-3P => serine (M00020)
- Cysteine biosynthesis, serine => cysteine (M00021)
- Shikimate pathway, phosphoenolpyruvate + erythrose-4P => chorismate (M00022)
- Tryptophan biosynthesis, chorismate => tryptophan (M00023)
- Riboflavin biosynthesis, plants and bacteria, GTP => riboflavin/FMN/FAD (M00125)
- Tetrahydrofolate biosynthesis, GTP => THF (M00126)
- Histidine biosynthesis, PRPP => histidine (M00026)
- De novo purine biosynthesis, PRPP + glutamine => IMP (M00048)
- Adenine ribonucleotide biosynthesis, IMP => ADP,ATP (M00049)
- Guanine ribonucleotide biosynthesis, IMP => GDP,GTP (M00050)
- Pyrimidine ribonucleotide biosynthesis, UMP => UDP/UTP,CDP/CTP (M00052)
- Cytochrome c oxidase, cbb3-type (M00156)
- Deoxyribonucleotide biosynthesis, ADP/GDP/CDP/UDP => dATP/dGTP/dCTP/dUTP (M00053)
- Leucine degradation, leucine => acetoacetate + acetyl-CoA (M00036)
- beta-Oxidation, acyl-CoA synthesis (M00086)
- Polyamine biosynthesis, arginine => agmatine => putrescine => spermidine (M00133)
- CMP-KDO biosynthesis, ribulose-5P => CMP-KDO (M00063)
- Histidine degradation, histidine => N-formiminoglutamate => glutamate (M00045)
- Succinate dehydrogenase, prokaryotes (M00149)
- Citrate cycle, first carbon oxidation, oxaloacetate => 2-oxoglutarate (M00010)
- Citrate cycle, second carbon oxidation, 2-oxoglutarate => oxaloacetate (M00011)
- Glyoxylate cycle (M00012)
- Glycolysis, core module involving three-carbon compounds (M00002)
- Gluconeogenesis, oxaloacetate => fructose-6P (M00003)
- Pentose phosphate pathway (Pentose phosphate cycle) (M00004)
- PRPP biosynthesis, ribose-5P => PRPP (M00005)
- Pentose phosphate pathway, oxidative phase, glucose-6P => ribulose-5P (M00006)
- Glycolysis (Embden-Meyerhof pathway), glucose => pyruvate (M00001)
- Ubiquinone biosynthesis, prokaryotes, chorismate (+ polyprenyl-PP) => ubiquinol (M00117)
- Glutathione biosynthesis, glutamate => glutathione (M00118)
- Pentose phosphate pathway, non-oxidative phase, fructose-6P => ribose-5P (M00007)
- Entner-Doudoroff pathway, glucose-6P => glyceraldehyde-3P + pyruvate (M00008)
- Citrate cycle (TCA cycle, Krebs cycle) (M00009)
- Proline biosynthesis, glutamate => proline (M00015)
- Lysine biosynthesis, succinyl-DAP pathway, aspartate => lysine (M00016)
- Threonine biosynthesis, aspartate => homoserine => threonine (M00018)
- Coenzyme A biosynthesis, pantothenate => CoA (M00120)
- Heme biosynthesis, plants and bacteria, glutamate => heme (M00121)
- Biotin biosynthesis, pimeloyl-ACP/CoA => biotin (M00123)
- Cytochrome bc1 complex respiratory unit (M00151)
- Cytochrome c oxidase, prokaryotes (M00155)
- Betaine biosynthesis, choline => betaine (M00555)
- Glycine cleavage system (M00621)
- Cytochrome o ubiquinol oxidase (M00417)
- Isoleucine biosynthesis, threonine => 2-oxobutanoate => isoleucine (M00570)
- F-type ATPase, prokaryotes and chloroplasts (M00157)
- Phosphate acetyltransferase-acetate kinase pathway, acetyl-CoA => acetate (M00579)
- Leucine biosynthesis, 2-oxoisovalerate => 2-oxoisocaproate (M00432)
- Fatty acid biosynthesis, initiation (M00082)
- Fatty acid biosynthesis, elongation (M00083)
- Pyruvate oxidation, pyruvate => acetyl-CoA (M00307)
- beta-Oxidation (M00087)
- Phosphatidylethanolamine (PE) biosynthesis, PA => PS => PE (M00093)
- Arginine biosynthesis, ornithine => arginine (M00844)
- Siroheme biosynthesis, glutamyl-tRNA => siroheme (M00846)
- dTDP-L-Rha biosynthesis, Glc-1P => dTDP-L-Rha (M00793)
- Lipoic acid biosynthesis, plants and bacteria, octanoyl-ACP => dihydrolipoyl-E2/H (M00881)
- Hydroxyproline degradation, trans-4-hydroxy-L-proline => 2-oxoglutarate (M00948)
- Proline degradation, proline => glutamate (M00970)
- UDP-GlcNAc biosynthesis, prokaryotes, Fru-6P => UDP-GlcNAc (M00909)
- UDP-MurNAc biosynthesis, Fru-6P => UDP-MurNAc (M00995)
- UDP-ManNAc3NAcA biosynthesis, UDP-GlcNAc => UDP-ManNAc3NAcA (M01035)
- UDP-ManNAcA biosynthesis, UDP-GlcNAc => UDP-ManNAcA (M01014)
- Methylcitrate cycle (M00982)
